LNT-DEGRADATION in an organism or community that the file does not name
Subsystem of Bl_obeum_A2162 (cumbof/muODE), a genome-scale metabolic model of an organism or community that the file does not name. It holds 7 reactions and 2 genes.

1. ATP phosphohydrolase (disaccharide-importing), EC 7.5.2.2
   H2O [cytosol] + ATP [cytosol] + LACT [extracellular space] => H+ [cytosol] + ADP [cytosol] + Phosphate [cytosol] + LACT [cytosol]
   Genes: NZ_DS483517_1_372 or NZ_DS483518_1_186

2. ATP phosphohydrolase (disaccharide-importing), EC 7.5.2.1
   H2O [cytosol] + ATP [cytosol] + Amylotriose [extracellular space] => H+ [cytosol] + ADP [cytosol] + Phosphate [cytosol] + Amylotriose [cytosol]
   Genes: NZ_DS483517_1_372 or NZ_DS483518_1_186

3. ATP phosphohydrolase (disaccharide-importing), EC 7.5.2.2
   H2O [cytosol] + ATP [cytosol] + Maltoheptaose [extracellular space] => H+ [cytosol] + ADP [cytosol] + Phosphate [cytosol] + Maltoheptaose [cytosol]
   Genes: NZ_DS483517_1_372 or NZ_DS483518_1_186

4. ATP phosphohydrolase (disaccharide-importing), EC 7.5.2.2
   H2O [cytosol] + ATP [cytosol] + TRHL [extracellular space] => H+ [cytosol] + ADP [cytosol] + Phosphate [cytosol] + TRHL [cytosol]
   Genes: NZ_DS483517_1_372 or NZ_DS483518_1_186

5. ATP phosphohydrolase (disaccharide-importing), EC 7.5.2.2
   H2O [cytosol] + ATP [cytosol] + Stachyose [extracellular space] => H+ [cytosol] + ADP [cytosol] + Phosphate [cytosol] + Stachyose [cytosol]
   Genes: NZ_DS483517_1_372 or NZ_DS483518_1_186

6. ATP phosphohydrolase (lbeta-lactose importing), EC 7.5.2.2
   H2O [cytosol] + ATP [cytosol] + beta-Lactose [extracellular space] => H+ [cytosol] + ADP [cytosol] + Phosphate [cytosol] + beta-Lactose [cytosol]
   Genes: NZ_DS483517_1_372 or NZ_DS483518_1_186

7. Lacto-N-biose ABC transporter, EC 7.5.2.2
   H2O [cytosol] + ATP [cytosol] + Lacto-N-biose [extracellular space] => H+ [cytosol] + ADP [cytosol] + Phosphate [cytosol] + Lacto-N-biose [cytosol]
   Genes: NZ_DS483517_1_372 or NZ_DS483518_1_186

Genes: NZ_DS483517_1_372, NZ_DS483518_1_186